A KEGG organism pathway
Organism: Methanosarcina sp. 795 (Prokaryotes > Archaea > Methanobacteriota > Methanosarcina)
The steps and any description are KEGG's general ones. This genome's genes are matched to them by orthology.
Only part of this genome's gene assignments is listed here.

## Genes
* AAY43_09720: excinuclease ABC subunit A [K03701]
* uvrC (AAY43_09715): excinuclease ABC subunit C [K03703]

Name of this pathway: Nucleotide excision repair - Methanosarcina sp. 795
KEGG pathway metw03420
Class: Genetic Information Processing > Replication and repair

Nucleotide excision repair (NER) is a mechanism to recognize and repair bulky DNA damage caused by compounds, environmental carcinogens, and exposure to UV-light. In humans hereditary defects in the NER pathway are linked to at least three diseases: xeroderma pigmentosum (XP), Cockayne syndrome (CS), and trichothiodystrophy (TTD). The repair of damaged DNA involves at least 30 polypeptides within two different sub-pathways of NER known as transcription-coupled repair (TCR-NER) and global genome repair (GGR-NER). TCR refers to the expedited repair of lesions located in the actively transcribed strand of genes by RNA polymerase II (RNAP II). In GGR-NER the first step of damage recognition involves XPC-hHR23B complex together with XPE complex (in prokaryotes, uvrAB complex). The following steps of GGR-NER and TCR-NER are similar.
